# Lysosome - Capnocytophaga sp. FDAARGOS_737
KEGG pathway capf04142
Organism: Capnocytophaga sp. FDAARGOS_737 (Prokaryotes > Bacteria > Bacteroidota > Capnocytophaga)
Derived from the reference map by orthology, which does not show that the pathway is active here.
Only part of this genome's gene assignments is listed here.
Class: Cellular Processes > Transport and catabolism

[Genes]
FOC45_07280: exo-alpha-sialidase [K01186; EC 3.2.1.18]
FOC45_03990: alpha-L-fucosidase [K01206; EC 3.2.1.51]
FOC45_01120: family 20 glycosylhydrolase [K12373; EC 3.2.1.52]
FOC45_02860: family 20 glycosylhydrolase [K12373; EC 3.2.1.52]
FOC45_06405: family 20 glycosylhydrolase [K12373; EC 3.2.1.52]
